One subsystem of AGORA2 Streptococcus mutans TCI 278, a genome-scale metabolic model of Streptococcus mutans TCI 278, version 2.01: 166 reactions and 119 genes.

- ATP + H2O -> ADP + H+ + phosphate in the cytosol. Demand for ATP, Cytosolic, no gene assigned.
- -> DNA replication in the cytosol. DNA replication, encoded by (KC5_RS0103570 or WP_024784947.1) and (WP_025983485.1 or WP_002263167.1 or KC5_RS0105635) and (dnaA or KC5_RS0100005) and KC5_RS0102740 and KC5_RS0106595 and (KC5_RS0104910 or WP_019317700.1) and unknown gene and (topA or KC5_RS0104390) and KC5_RS0105340 and KC5_RS0102565 and (I6L88_RS00510 or KC5_RS0108100 or WP_002269471.1) and KC5_RS0107520 and KC5_RS0105325 and KC5_RS0105265 and KC5_RS0105185 and KC5_RS0108295 and KC5_RS0106895 and KC5_RS0100010 and KC5_RS0107515 and KC5_RS0106740 and KC5_RS0102055 and unknown gene and KC5_RS0107280.
- -> Protein biosynthesis in the cytosol. Protein biosynthesis, encoded by KC5_RS0108740 and KC5_RS0109315 and KC5_RS0104190 and KC5_RS0104975 and KC5_RS0108760 and KC5_RS0102430 and KC5_RS0100725 and KC5_RS0108705 and KC5_RS0107110 and KC5_RS0108205 and KC5_RS0108745 and KC5_RS0108095 and KC5_RS0108735 and KC5_RS0103785 and unknown gene and KC5_RS0108675 and unknown gene and KC5_RS0107910 and unknown gene and KC5_RS0108620 and KC5_RS0101505 and KC5_RS0109130 and KC5_RS0101510 and KC5_RS0109150 and KC5_RS0108715 and KC5_RS0103555 and KC5_RS0108770 and KC5_RS0108750 and (KC5_RS0109145 or KC5_RS0107920) and KC5_RS0100730 and unknown gene and KC5_RS0102855 and KC5_RS0101905 and KC5_RS0106580 and KC5_RS0108665 and KC5_RS0108105 and KC5_RS0103700 and KC5_RS0108755 and KC5_RS0103365 and (KC5_RS0107030 or KC5_RS0108425 or KC5_RS0109165) and KC5_RS0103055 and KC5_RS0104195 and KC5_RS0108400 and KC5_RS0103060 and KC5_RS0105685 and KC5_RS0107905 and KC5_RS0108785 and KC5_RS0108685 and (KC5_RS0100055 or WP_002268097.1) and KC5_RS0105735 and KC5_RS0108775 and KC5_RS0103710 and KC5_RS0108730 and KC5_RS0107915 and KC5_RS0108720 and KC5_RS0108795 and KC5_RS0100505 and KC5_RS0100670 and KC5_RS0108765 and KC5_RS0100650 and (KC5_RS0102060 or WP_002272851.1) and KC5_RS0105795 and KC5_RS0101415 and KC5_RS0109295 and KC5_RS0108825 and KC5_RS0109400 and KC5_RS0109160 and KC5_RS0106915 and KC5_RS0101900 and unknown gene and KC5_RS0107165 and KC5_RS0101365 and KC5_RS0106590 and KC5_RS0108680 and KC5_RS0108725 and KC5_RS0108710 and KC5_RS0108790.
- -> RNA transcription in the cytosol. RNA transcription, encoded by KC5_RS0106610 and (WP_019320754.1 or KC5_RS0106600) and KC5_RS0103800 and KC5_RS0103935 and KC5_RS0106615 and unknown genes and KC5_RS0101790 and KC5_RS0108670 and (KC5_RS0101395 or WP_002262511.1) and KC5_RS0108605 and KC5_RS0108610 and KC5_RS0103575.
Boundary reactions, cytosol, leaves the system: 2-(Hydroxymethyl)phenol; 4-Hydroxy-benzyl alcohol; 5-deoxyribose; 5-Methylthio-D-ribose; Hydroquinone; teichuronic acid (GlcA + GalNac, 45 repeating unit).
Boundary reactions, cytosol, both ways: 4,5-dihydroxy-2,3-pentanedione; Produced biomass; Peptidoglycan polymer (n-1 subunits).
Boundary reactions, extracellular space, both ways: meso-2,6-Diaminoheptanedioate; 4-Aminobenzoate; 7-Aminoclonazepam; chenodeoxycholate; L-cysteate(1-); Acetate; Acetaldehyde; N-acetyl-D-glucosamine; (R)-Acetoin; Adenine; L-alanine; L-alanyl-L-aspartate; L-alanyl-L-glutamine; L-alanyl-L-glutamate; L-alanylglycine; L-alanyl-L-histidine; L-alanyl-L-leucine; L-alanyl-L-threonine; 7-Amino Nitrozepam; L-arabinose; Arbutin; L-arginine; Arsenobetaine; L-aspartate; Biotin; butanesulfonate; benzoate; Benzamide; calcium(2+); Cadmium; cellobiose; L-cysteinylglycine; Chloramphenicol; Choline; Cholate; Choline sulfate; Citrate; Chloride; Carbon dioxide; Co2+; L-Carnitine; crotonobetaine; Cu2+; L-cysteine; Clonazepam; deoxycholic acid; Gemcitabine; 2,2-Difluorodeoxyuridine; glycochenodeoxycholate; Diacetyl; ethanesulfonate; Ethanol; Fe2+; Fe3+; Ferrichrome; Folate; Formate; D-Fructose; D-Galactose; galactitol; D-Glucosamine; gamma-butyrobetaine; glycocholate; D-glucose; L-glutamine; L-glutamate; Glycine; Glycyl-L-asparagine; Glycyl-L-aspartate; glycine betaine; Gly-Cys; Glycyl-L-glutamine; Glycyl-L-glutamate; Glycylleucine; Glycyl-L-methionine; Glycylphenylalanine; Glycylproline; Glycyl-L-tyrosine; Guanine; proton; Water; Hydrogen sulfide; hexanesulfonate; Hg2+; L-histidine; L-isoleucine; Chicory inulin; Isethionic acid; potassium; Kestose (2 fru, 1 glc inulin-type fructo-oligosaccharide); Kestopentaose (4 fru, 1 glc inulin-type fructo-oligosaccharide); Kestotetraose (3 fru, 1 glc inulin-type fructo-oligosaccharide); L-lactate; Lactose; L-leucine; L-lysine; Maltose; Maltohexaose; maltotriose; D-Mannose; mannotriose (beta-1,4); Melibiose; D-Methionine; L-methionine; L-methionyl-L-alanine; L-methionine-R-sulfoxide; L-Methionine Sulfoxide; magnesium; Mn2+; D-Mannitol; 3-(n-Morpholino)Propanesulfonic Acid; Menaquinone 7; methanesulfonate; Nicotinate; Nicotinamide; Nitrosochloramphenicol; Ammonium; NMN; Nitrazepam, Benzalin, Neozepam; O2; Lead; L-phenylalanine; Protoheme; hydrogenphosphate; (R)-Pantothenate; L-proline; Putrescine; Pyridoxamine; Raffinose; Riboflavin; Salicin; D-glucitol; L-serine; sulfate; Spermidine; starch, structure 1 (1,6-{7[1,4-Glc], 4[1,4-Glc]}); starch, structure 2 (1,6-{2[1,4-Glc], [1,4-Glc]}); Succinate; Sucrose; sulfoacetate; Taurine; taurocholate; taurochenodeoxycholate; Taurodeoxycholic acid; Thiamin; L-threonine; Trehalose; L-tryptophan; L-tyrosine; uracil.
Boundary reactions, extracellular space, both ways: L-valine; xylitol; Zinc.

Genes: KC5_RS0103570, WP_024784947.1, WP_025983485.1, WP_002263167.1, KC5_RS0105635, dnaA, KC5_RS0100005, KC5_RS0102740, KC5_RS0106595, KC5_RS0104910, WP_019317700.1, topA, KC5_RS0104390, KC5_RS0105340, KC5_RS0102565, I6L88_RS00510, KC5_RS0108100, WP_002269471.1, KC5_RS0107520, KC5_RS0105325, KC5_RS0105265, KC5_RS0105185, KC5_RS0108295, KC5_RS0106895, KC5_RS0100010, KC5_RS0107515, KC5_RS0106740, KC5_RS0102055, KC5_RS0107280, KC5_RS0108740, KC5_RS0109315, KC5_RS0104190, KC5_RS0104975, KC5_RS0108760, KC5_RS0102430, KC5_RS0100725, KC5_RS0108705, KC5_RS0107110, KC5_RS0108205, KC5_RS0108745, KC5_RS0108095, KC5_RS0108735, KC5_RS0103785, KC5_RS0108675, KC5_RS0107910, KC5_RS0108620, KC5_RS0101505, KC5_RS0109130, KC5_RS0101510, KC5_RS0109150, KC5_RS0108715, KC5_RS0103555, KC5_RS0108770, KC5_RS0108750, KC5_RS0109145, KC5_RS0107920, KC5_RS0100730, KC5_RS0102855, KC5_RS0101905, KC5_RS0106580, KC5_RS0108665, KC5_RS0108105, KC5_RS0103700, KC5_RS0108755, KC5_RS0103365, KC5_RS0107030, KC5_RS0108425, KC5_RS0109165, KC5_RS0103055, KC5_RS0104195, KC5_RS0108400, KC5_RS0103060, KC5_RS0105685, KC5_RS0107905, KC5_RS0108785, KC5_RS0108685, KC5_RS0100055, WP_002268097.1, KC5_RS0105735, KC5_RS0108775, KC5_RS0103710, KC5_RS0108730, KC5_RS0107915, KC5_RS0108720, KC5_RS0108795, KC5_RS0100505, KC5_RS0100670, KC5_RS0108765, KC5_RS0100650, KC5_RS0102060, WP_002272851.1, KC5_RS0105795, KC5_RS0101415, KC5_RS0109295, KC5_RS0108825, KC5_RS0109400, KC5_RS0109160, KC5_RS0106915, KC5_RS0101900, KC5_RS0107165, KC5_RS0101365, KC5_RS0106590, KC5_RS0108680, KC5_RS0108725, KC5_RS0108710, KC5_RS0108790, KC5_RS0106610, WP_019320754.1, KC5_RS0106600, KC5_RS0103800, KC5_RS0103935, KC5_RS0106615, KC5_RS0101790, KC5_RS0108670, KC5_RS0101395, WP_002262511.1, KC5_RS0108605, KC5_RS0108610, KC5_RS0103575

Subsystem: Exchange/demand reaction